Lactobacillus crispatus DSM 20584 = JCM 1185 (Tjmoutinho/Lactobacillus): Glycolysis / Gluconeogenesis
Organism: Lactobacillus crispatus DSM 20584 = JCM 1185 = ATCC 33820
17 reactions and 30 genes.
The model file names no subsystems; reactions are grouped by the subsystem or pathway that their identifiers have in BiGG, VMH, KEGG or MetaCyc, so a group may be only a fragment of its pathway.

1. ATP:oxaloacetate carboxy-lyase (transphosphorylating;phosphoenolpyruvate-forming), EC 4.1.1.49
   ATP + Oxaloacetate -> ADP + CO2 + Phosphoenolpyruvate  (cytosol)
   Genes: 1423736_._3_._peg_._12

2. ITP:oxaloacetate carboxy-lyase (adding ITP; phosphoenolpyruvate-forming), EC 4.1.1.32
   Oxaloacetate + ITP <-> CO2 + Phosphoenolpyruvate + IDP  (cytosol)
   Genes: 1423736_._3_._peg_._852 or 1423736_._3_._peg_._854

3. ATP:pyruvate 2-O-phosphotransferase, EC 2.7.1.40
   ATP + Pyruvate <-> ADP + Phosphoenolpyruvate + H+  (cytosol)
   Genes: 1423736_._3_._peg_._897

4. 2-phospho-D-glycerate hydro-lyase (phosphoenolpyruvate-forming), EC 4.2.1.11
   2-Phospho-D-glycerate <-> H2O + Phosphoenolpyruvate  (cytosol)
   Genes: 1423736_._3_._peg_._3276 or 1423736_._3_._peg_._3277

5. Salicin 6-phosphate glucohydrolase, EC 3.2.1.86
   H2O + Salicin-6P -> beta-D-Glucose 6-phosphate + Saligenin  (cytosol)
   Genes: (1423736_._3_._peg_._1317 or 1423736_._3_._peg_._1328 or 1423736_._3_._peg_._1329 or 1423736_._3_._peg_._1334 or 1423736_._3_._peg_._512 or 1423736_._3_._peg_._513 or 1423736_._3_._peg_._514) or (1423736_._3_._peg_._1317 or 1423736_._3_._peg_._1328 or 1423736_._3_._peg_._1329 or 1423736_._3_._peg_._1334 or 1423736_._3_._peg_._512 or 1423736_._3_._peg_._513 or 1423736_._3_._peg_._514)

6. beta-D-Glucose 6-phosphate ketol-isomerase, EC 5.3.1.9
   beta-D-Glucose 6-phosphate <-> D-fructose-6-phosphate  (cytosol)
   Genes: 1423736_._3_._peg_._2236

7. alpha-D-Glucose 6-phosphate ketol-isomerase, EC 5.1.3.15, 5.3.1.9
   D-glucose-6-phosphate <-> beta-D-Glucose 6-phosphate  (cytosol)
   Genes: 1423736_._3_._peg_._2236

8. D-Glyceraldehyde-3-phosphate:NAD+ oxidoreductase(phosphorylating), EC 1.2.1.12, 1.2.1.59
   NAD + Phosphate + Glyceraldehyde3-phosphate <-> NADH + H+ + 1,3-Bisphospho-D-glycerate  (cytosol)
   Genes: 1423736_._3_._peg_._556

9. ATP:3-phospho-D-glycerate 1-phosphotransferase, EC 2.7.2.3
   ATP + 3-Phosphoglycerate <-> ADP + 1,3-Bisphospho-D-glycerate  (cytosol)
   Genes: 1423736_._3_._peg_._555

10. GTP:oxaloacetate carboxy-lyase (adding GTP;phosphoenolpyruvate-forming), EC 4.1.1.32
   Oxaloacetate + GTP -> CO2 + GDP + Phosphoenolpyruvate  (cytosol)
   Genes: 1423736_._3_._peg_._852 or 1423736_._3_._peg_._854

11. (S)-Lactate:NAD+ oxidoreductase, EC 1.1.1.27
   NAD + L-Lactate <-> NADH + Pyruvate + H+  (cytosol)
   Genes: (1423736_._3_._peg_._171 or 1423736_._3_._peg_._1836 or 1423736_._3_._peg_._2177) or (1423736_._3_._peg_._171 or 1423736_._3_._peg_._1836 or 1423736_._3_._peg_._2177)

12. D-glyceraldehyde-3-phosphate aldose-ketose-isomerase, EC 5.3.1.1
   Glyceraldehyde3-phosphate <-> Glycerone-phosphate  (cytosol)
   Genes: 1423736_._3_._peg_._554

13. Arbutin 6-phosphate glucohydrolase, EC 3.2.1.86
   H2O + Arbutin-6P -> Quinol + beta-D-Glucose 6-phosphate  (cytosol)
   Genes: (1423736_._3_._peg_._1317 or 1423736_._3_._peg_._1328 or 1423736_._3_._peg_._1329 or 1423736_._3_._peg_._1334 or 1423736_._3_._peg_._512 or 1423736_._3_._peg_._513 or 1423736_._3_._peg_._514) or (1423736_._3_._peg_._1317 or 1423736_._3_._peg_._1328 or 1423736_._3_._peg_._1329 or 1423736_._3_._peg_._1334 or 1423736_._3_._peg_._512 or 1423736_._3_._peg_._513 or 1423736_._3_._peg_._514)

14. 2-Phospho-D-glycerate 2,3-phosphomutase, EC 5.4.2.1, 5.4.2.11, 5.4.2.12
   2-Phospho-D-glycerate <-> 3-Phosphoglycerate  (cytosol)
   Genes: 1423736_._3_._peg_._1685 or 1423736_._3_._peg_._1686 or 1423736_._3_._peg_._1687 or 1423736_._3_._peg_._259

15. Ethanol:NAD+ oxidoreductase, EC 1.1.1.1, 1.1.1.71
   NAD + Ethanol <-> NADH + H+ + Acetaldehyde  (cytosol)
   Genes: (1423736_._3_._peg_._2723 or 1423736_._3_._peg_._2724 or 1423736_._3_._peg_._2725) or (1423736_._3_._peg_._2723 or 1423736_._3_._peg_._2724 or 1423736_._3_._peg_._2725)

16. alpha-D-Glucose 1-phosphate 1,6-phosphomutase, EC 5.4.2.2, 5.4.2.5
   Glucose-1-phosphate <-> D-glucose-6-phosphate  (cytosol)
   Genes: 1423736_._3_._peg_._2900

17. D-glucose 1-epimerase, EC 5.1.3.3
   D-Glucose <-> beta-D-Glucose  (cytosol)
   Genes: 1423736_._3_._peg_._3454 or 1423736_._3_._peg_._3455